Pathway: beta-Alanine metabolism - Paenibacillus sp. FSL R7-0331
KEGG pathway paee00410
Organism: Paenibacillus sp. FSL R7-0331 (Prokaryotes > Bacteria > Bacilli > Paenibacillus)
Projected from a reference pathway through KEGG orthologs, so not all of it need apply to this organism.
Class: Metabolism > Metabolism of other amino acids

[Pyrimidine degradation, uracil => beta-alanine, thymine => 3-aminoisobutanoate (module M00046, partly present)]
1) Uracil <=> 5,6-Dihydrouracil. 5,6-Dihydrouracil + NAD+ <=> Uracil + NADH + H+ (R00977, EC 1.3.1.1). Catalysed by dihydropyrimidine dehydrogenase (NAD+) subunit PreA: R70331_29895.
2) 5,6-Dihydrouracil <=> 3-Ureidopropionate. 5,6-Dihydrouracil + H2O <=> 3-Ureidopropionate (R02269, EC 3.5.2.2). Catalysed by dihydropyrimidinase: R70331_29890.
3) 3-Ureidopropionate <=> beta-Alanine. 3-Ureidopropionate + H2O <=> beta-Alanine + CO2 + Ammonia (R00905, EC 3.5.1.6). Catalysed by beta-ureidopropionase / N-carbamoyl-L-amino-acid hydrolase: R70331_01185.
4) New starting compound: Thymine => (R)-5,6-Dihydrothymine. (R)-5,6-Dihydrothymine + NAD+ <=> Thymine + NADH + H+ (R11026, EC 1.3.1.1). Catalysed by dihydropyrimidine dehydrogenase (NAD+) subunit PreA: R70331_29895.
5) (R)-5,6-Dihydrothymine => (R)-3-Ureidoisobutyrate. (R)-5,6-Dihydrothymine + H2O <=> (R)-3-Ureidoisobutyrate (R03055, EC 3.5.2.2). Catalysed by dihydropyrimidinase: R70331_29890.
6) (R)-3-Ureidoisobutyrate => (R)-3-Amino-2-methylpropanoate. (R)-3-Ureidoisobutyrate + H2O <=> (R)-3-Amino-2-methylpropanoate + CO2 + Ammonia (R04666, EC 3.5.1.6). Catalysed by beta-ureidopropionase / N-carbamoyl-L-amino-acid hydrolase: R70331_01185.

[Further reactions]
- 3-Oxopropanoate => Acetyl-CoA. 3-Oxopropanoate + CoA + NAD+ <=> Acetyl-CoA + CO2 + NADH + H+ (R00705, EC 1.2.1.18, 1.2.1.27). Catalysed by malonate-semialdehyde dehydrogenase (acetylating) / methylmalonate-semialdehyde dehydrogenase: R70331_01100, R70331_29915.
- 3-Oxopropanoate => Acetyl-CoA. 3-Oxopropanoate + CoA + NADP+ <=> Acetyl-CoA + CO2 + NADPH + H+ (R00706, EC 1.2.1.18). Catalysed by malonate-semialdehyde dehydrogenase (acetylating) / methylmalonate-semialdehyde dehydrogenase: R70331_01100, R70331_29915.
- beta-Alanine => Pantothenate. ATP + (R)-Pantoate + beta-Alanine <=> AMP + Diphosphate + Pantothenate (R02473, EC 6.3.2.1). Catalysed by pantoate--beta-alanine ligase: R70331_20225.
- L-Aspartate => beta-Alanine. L-Aspartate <=> beta-Alanine + CO2 (R00489, EC 4.1.1.11). Catalysed by aspartate 1-decarboxylase: R70331_07205, R70331_20220; tyrosine decarboxylase / aspartate 1-decarboxylase: R70331_07125.
- 3-Aminopropanal => beta-Alanine. 3-Aminopropanal + NAD+ + H2O <=> beta-Alanine + NADH + H+ (R00904, EC 1.2.1.3). Catalysed by aldehyde dehydrogenase (NAD+): R70331_26860.
- 4-Aminobutyraldehyde => 4-Aminobutanoate. 4-Aminobutyraldehyde + NAD+ + H2O <=> 4-Aminobutanoate + NADH + H+ (R02549, EC 1.2.1.3). Catalysed by aldehyde dehydrogenase (NAD+): R70331_26860.
